Path2Models BMID000000140471: Reactions with no subsystem (part 2 of 5)
Organism: Cyanothece sp. (strain PCC 7822)
671 reactions and 604 genes.

- H(+) + 2-dehydro-L-idonate + AH2 <-> L-sorbosone 2,6-lactone + H2O + an oxidized electron acceptor in the intracellular. MNXR63686_i (EC 1.1.1.-), encoded by MetaCyc_GJAC_447_MONOMER.
- L-xylo-hexos-2-ulose <-> L-sorbosone 2,6-lactone in the intracellular. MNXR63616_i, no gene assigned.
- H(+) + ascorbate + AH2 <-> L-sorbosone 1,4-lactone + an oxidized electron acceptor in the intracellular. MNXR63618_i, encoded by MetaCyc_GJAC_447_MONOMER.
- L-xylo-hexos-2-ulose <-> L-sorbosone 1,4-lactone in the intracellular. MNXR63617_i, no gene assigned.
- AH2 + L-xylo-hexos-2-ulose <-> L-sorbopyranose + an oxidized electron acceptor in the intracellular. L-sorbose:acceptor 1-oxidoreductase (EC 1.1.99.32), no gene assigned.
- AH2 + L-sorbopyranose <-> D-glucitol + an oxidized electron acceptor in the intracellular. D-Sorbitol:(acceptor) 1-oxidoreductase (EC 1.1.99.21), encoded by MetaCyc_GJAC_5703_MONOMER.
- H2O + an all-trans-retinyl ester <-> oleate + all-trans-retinol in the intracellular. MNXR22237_i (EC 3.1.1.1), encoded by MetaCyc_GJAC_1427_MONOMER.
- 2 H(+) + dioxygen + L-tryptophan zwitterion <-> N-formylkynurenine in the intracellular. MNXR37809_i (EC 1.13.11.11, 1.13.11.52), no gene assigned.
- 2 H2O + 4 ferricytochrome c <-> 4 a reduced c-type cytochrome + dioxygen in the intracellular. MNXR61914_i (EC 1.9.3.1), encoded by MetaCyc_GJAC_5926_MONOMER or MetaCyc_GJAC_5927_MONOMER or MetaCyc_GJAC_4426_MONOMER or MetaCyc_GJAC_4427_MONOMER or MetaCyc_GJAC_4761_MONOMER or MetaCyc_GJAC_4762_MONOMER or MetaCyc_GJAC_5928_MONOMER or MetaCyc_GJAC_4428_MONOMER or MetaCyc_GJAC_4760_MONOMER.
- (S)-lactate + 2 ferricytochrome c <-> 2 a reduced c-type cytochrome + pyruvate in the intracellular. MNXR61999_i (EC 1.1.2.3), encoded by MetaCyc_GJAC_4461_MONOMER.
- 2 H(+) + 2 a reduced c-type cytochrome + pyruvate <-> 2 ferricytochrome c + (R)-lactate in the intracellular. MNXR61920_i (EC 1.1.2.4), encoded by MetaCyc_GJAC_4968_MONOMER.
- 2 a reduced c-type cytochrome + L-glutamine residue <-> an ubiquinol + 2 ferricytochrome c in the intracellular. MNXR61449_i (EC 1.10.2.2), no gene assigned.
- L-glutamine residue + sn-glycerol 3-phosphate(2-) <-> an ubiquinol + glycerone phosphate in the intracellular. MNXR63900_i (EC 1.1.5.3), no gene assigned.
- H(+) + NADH(2-) + L-glutamine residue <-> an ubiquinol + NAD(+) in the intracellular. MNXR63912_i (EC 1.6.5.3, 1.6.5.9), encoded by MetaCyc_GJAC_6837_MONOMER or MetaCyc_GJAC_839_MONOMER or MetaCyc_GJAC_2551_MONOMER or MetaCyc_GJAC_3870_MONOMER or MetaCyc_GJAC_5067_MONOMER.
- beta-D-glucose + L-glutamine residue <-> an ubiquinol + D-glucono-1,5-lactone in the intracellular. MNXR61961_i (EC 1.1.5.2), no gene assigned.
- succinate(2-) + L-glutamine residue <-> an ubiquinol + fumarate(2-) in the intracellular. MNXR64189_i (EC 1.3.5.1), encoded by MetaCyc_GJAC_3108_MONOMER.
- (S)-dihydroorotate + L-glutamine residue <-> an ubiquinol + orotate in the intracellular. MNXR63948_i (EC 1.3.5.2, 1.3.99.11), encoded by MetaCyc_GJAC_3071_MONOMER.
- 5 H(+) + NADH(2-) + L-glutamine residue <-> 4 H(+) + an ubiquinol + NAD(+) in the intracellular. MNXR62045_i (EC 1.6.5.3), encoded by MetaCyc_GJAC_6837_MONOMER or MetaCyc_GJAC_111_MONOMER or MetaCyc_GJAC_839_MONOMER or MetaCyc_GJAC_1441_MONOMER or MetaCyc_GJAC_1694_MONOMER or MetaCyc_GJAC_2551_MONOMER or MetaCyc_GJAC_2552_MONOMER or MetaCyc_GJAC_2927_MONOMER or MetaCyc_GJAC_3505_MONOMER or MetaCyc_GJAC_3510_MONOMER or MetaCyc_GJAC_3685_MONOMER or MetaCyc_GJAC_3870_MONOMER or MetaCyc_GJAC_4383_MONOMER or MetaCyc_GJAC_4938_MONOMER or MetaCyc_GJAC_5065_MONOMER or MetaCyc_GJAC_5067_MONOMER or MetaCyc_GJAC_5643_MONOMER.
- nitrite + H2O + L-glutamine residue <-> an ubiquinol + nitrate in the intracellular. MNXR63940_i (EC 1.7.99.4), encoded by MetaCyc_GJAC_1315_MONOMER or MetaCyc_GJAC_4284_MONOMER.
- 5 H(+) + 2 H2O + 2 L-glutamine residue <-> 5 H(+) + 2 an ubiquinol + dioxygen in the intracellular. MNXR62587_i (EC 1.10.3.10, 1.10.3.11), encoded by MetaCyc_GJAC_1667_MONOMER or MetaCyc_GJAC_1668_MONOMER.
- 4 H(+) + 2 H2O + 2 L-glutamine residue <-> 4 H(+) + 2 an ubiquinol + dioxygen in the intracellular. MNXR63906_i (EC 1.10.3.-), encoded by MetaCyc_GJAC_1667_MONOMER or MetaCyc_GJAC_1668_MONOMER.
- H2O + dioxygen + an alkylamine <-> H(+) + NH4(+) + hydrogen peroxide + aldehyde in the intracellular. RCH2NH2:oxygen oxidoreductase(deaminating)(flavin-containing) (EC 1.4.3.10, 1.4.3.12, 1.4.3.21, 1.4.3.22, 1.4.3.4, 1.4.3.5, 1.4.3.8), encoded by MetaCyc_GJAC_6756_MONOMER or MetaCyc_GJAC_5839_MONOMER or MetaCyc_GJAC_1879_MONOMER or MetaCyc_GJAC_2353_MONOMER or MetaCyc_GJAC_4940_MONOMER.
- H2O + aldehyde + NADP(+) <-> 2 H(+) + NADPH + fatty acid anion in the intracellular. aldehyde:NADP+ oxidoreductase (EC 1.2.1.4, 1.2.1.5), encoded by MetaCyc_GJAC_1804_MONOMER or MetaCyc_GJAC_4365_MONOMER or MetaCyc_GJAC_4580_MONOMER or MetaCyc_GJAC_5057_MONOMER.
- H(+) + fatty acid anion + a primary alcohol <-> carboxylic ester + H2O in the intracellular. Carboxylic-ester hydrolase (EC 3.1.1.1), encoded by MetaCyc_GJAC_1427_MONOMER.
- H(+) + fatty acid anion + phosphate <-> acyl monophosphate + H2O in the intracellular. Acyl phosphate phosphohydrolase (EC 3.6.1.7), encoded by MetaCyc_GJAC_1087_MONOMER.
- H2O + monocarboxylic acid amide <-> H(+) + NH4(+) + fatty acid anion in the intracellular. Monocarboxylic acid amide amidohydrolase (EC 3.5.1.4), encoded by MetaCyc_GJAC_4812_MONOMER or MetaCyc_GJAC_809_MONOMER.
- 2 H(+) + H2O + hnu + flavin mononucleotide + fatty acid anion <-> FMNH2 + aldehyde + dioxygen in the intracellular. Alkanal,reduced-FMN:oxygen oxidoreductase (1-hydroxylating, luminescing) (EC 1.14.14.3), encoded by MetaCyc_GJAC_2704_MONOMER.
- 2 plastoquinol-9 + dioxygen <-> 2 plastoquinone-9 + 2 H2O + 4 hnu in the intracellular. MNXR26753_i (EC 1.10.3.9), encoded by MetaCyc_GJAC_1284_MONOMER or MetaCyc_GJAC_1373_MONOMER or MetaCyc_GJAC_1709_MONOMER or MetaCyc_GJAC_1724_MONOMER or MetaCyc_GJAC_2001_MONOMER or MetaCyc_GJAC_2351_MONOMER or MetaCyc_GJAC_2551_MONOMER or MetaCyc_GJAC_2716_MONOMER or MetaCyc_GJAC_3603_MONOMER or MetaCyc_GJAC_4485_MONOMER or MetaCyc_GJAC_4486_MONOMER or MetaCyc_GJAC_5067_MONOMER or MetaCyc_GJAC_5507_MONOMER or MetaCyc_GJAC_5551_MONOMER or MetaCyc_GJAC_5589_MONOMER.
- plastoquinol-9 + 9,9',15-tri-cis-zeta-carotene <-> plastoquinone-9 + 15,9'-di-cis-phytofluene in the intracellular. MNXR22015_i (EC 1.3.5.5), encoded by MetaCyc_GJAC_1241_MONOMER.
- plastoquinol-9 + 15,9'-di-cis-phytofluene <-> plastoquinone-9 + 15-cis-phytoene in the intracellular. MNXR22014_i (EC 1.3.5.5), encoded by MetaCyc_GJAC_1241_MONOMER.
- 2 plastoquinol-9 + 9,9',15-tri-cis-zeta-carotene <-> 2 plastoquinone-9 + 15-cis-phytoene in the intracellular. MNXR21412_i (EC 1.3.5.5), encoded by MetaCyc_GJAC_1241_MONOMER.
- H(+) + plastoquinone-9 + NADPH <-> plastoquinol-9 + NADP(+) in the intracellular. MNXR62581_i (EC 1.6.5.2), encoded by MetaCyc_GJAC_1289_MONOMER or MetaCyc_GJAC_2380_MONOMER.
- 2 H(+) + plastoquinol-9 + 2 an oxidized plastocyanin <-> 4 H(+) + plastoquinone-9 + 2 a reduced plastocyanin in the intracellular. Plastoquinol:oxidized-plastocyanin oxidoreductase (EC 1.10.9.1, 1.10.99.1), no gene assigned.
- reduced ferredoxin + an oxidized plastocyanin <-> oxidized ferredoxin + hnu + a reduced plastocyanin in the intracellular. plastocyanin:ferredoxin oxidoreductase (light-dependent) (EC 1.97.1.12), encoded by MetaCyc_GJAC_3024_MONOMER or MetaCyc_GJAC_5040_MONOMER or MetaCyc_GJAC_5041_MONOMER or MetaCyc_GJAC_5042_MONOMER.
- 2 H(+) + reduced ferredoxin <-> oxidized ferredoxin + H2 in the intracellular. hydrogen:ferredoxin oxidoreductase (EC 1.12.7.2, 1.12.99.-), no gene assigned.
- reduced ferredoxin + biliverdin(2-) <-> (3Z)-phycocyanobilin + oxidized ferredoxin in the intracellular. MNXR61467_i (EC 1.3.7.5), no gene assigned.
- 3 H(+) + NH4(+) + 2 reduced ferredoxin + 2-oxoglutarate <-> 2 oxidized ferredoxin + H2O + L-glutamate in the intracellular. L-glutamate:ferredoxin oxidoreductase (deaminating) (EC 1.4.7.1), encoded by MetaCyc_GJAC_3028_MONOMER or MetaCyc_GJAC_4193_MONOMER.
- H(+) + 2 reduced ferredoxin + NADP(+) <-> 2 oxidized ferredoxin + NADPH in the intracellular. Ferredoxin:NADP+ oxidoreductase (EC 1.18.1.2), no gene assigned.
- thioredoxin + 2 oxidized ferredoxin <-> thioredoxin disulfide + 2 reduced ferredoxin in the intracellular. ferredoxin:thioredoxin disulfide oxidoreductase (EC 1.8.7.2), encoded by MetaCyc_GJAC_5072_MONOMER or MetaCyc_GJAC_5242_MONOMER.
- thioredoxin + alkyl hydroperoxide <-> thioredoxin disulfide + H2O + a primary alcohol in the intracellular. MNXR63926_i (EC 1.11.1.15), encoded by MetaCyc_GJAC_1258_MONOMER or MetaCyc_GJAC_3263_MONOMER.
- [protein]-disulfide + H2O + a primary alcohol <-> alkyl hydroperoxide + 2 peptidyl-cysteine in the intracellular. MNXR61450_i (EC 1.11.1.15), encoded by MetaCyc_GJAC_1258_MONOMER or MetaCyc_GJAC_3263_MONOMER.
- H2O + NAD(+) + a primary alcohol <-> H(+) + NADH(2-) + alkyl hydroperoxide in the intracellular. MNXR62107_i (EC 1.8.1.-), encoded by MetaCyc_GJAC_1200_MONOMER.
- NADH(2-) + H2O <-> (6S)-6beta-hydroxy-1,4,5,6-tetrahydronicotinamide adenine dinucleotide in the intracellular. MNXR22348_i, no gene assigned.
- NADH(2-) + H2O <-> (6R)-6beta-hydroxy-1,4,5,6-tetrahydronicotinamide adenine dinucleotide in the intracellular. MNXR22349_i, no gene assigned.
- H2O + octanal + NAD(+) <-> 2 H(+) + NADH(2-) + octanoate in the intracellular. MNXR20704_i (EC 1.2.1.3), encoded by MetaCyc_GJAC_1804_MONOMER or MetaCyc_GJAC_4365_MONOMER or MetaCyc_GJAC_4580_MONOMER or MetaCyc_GJAC_5057_MONOMER.
- H2O + glycine + NAD(+) <-> H(+) + NADH(2-) + NH4(+) + glyoxylate in the intracellular. glycine:NAD+ oxidoreductase (deaminating) (EC 1.4.1.1, 1.4.1.10), encoded by MetaCyc_GJAC_2113_MONOMER.
- D-threo-isocitrate(3-) <-> succinate(2-) + glyoxylate in the intracellular. MNXR3074_i (EC 4.1.3.1), encoded by MetaCyc_GJAC_2490_MONOMER.
- H(+) + 2-iminoacetate + H2O <-> NH4(+) + glyoxylate in the intracellular. MNXR62931_i (EC 1.4.3.19), no gene assigned.
- H2O + sarcosine + dioxygen <-> hydrogen peroxide + methylammonium + glyoxylate in the intracellular. sarcosine:oxygen oxidoreductase (deaminating) (EC 1.4.3.19), encoded by MetaCyc_GJAC_5259_MONOMER.
- H2O + N-ethylglycine zwitterion + dioxygen <-> hydrogen peroxide + glyoxylate + ethylamine in the intracellular. N-ethylglycine:oxygen oxidoreductase (deaminating) (EC 1.4.3.19), encoded by MetaCyc_GJAC_5259_MONOMER.
- H2O + a [protein]-L-glutamine <-> NH4(+) + peptidyl-glutamate in the intracellular. MNXR61902_i (EC 3.5.1.44), encoded by MetaCyc_GJAC_4398_MONOMER.
- methanol + peptidyl-glutamate <-> a protein-L-glutamate--O5-methyl-ester + H2O in the intracellular. MNXR62022_i (EC 3.1.1.61), encoded by MetaCyc_GJAC_4398_MONOMER or MetaCyc_GJAC_6031_MONOMER or MetaCyc_GJAC_2803_MONOMER or MetaCyc_GJAC_5540_MONOMER or MetaCyc_GJAC_5632_MONOMER.
- S-adenosyl-L-methionine + peptidyl-glutamate <-> a protein-L-glutamate--O5-methyl-ester + S-adenosyl-L-homocysteine in the intracellular. MNXR61903_i (EC 2.1.1.80), encoded by MetaCyc_GJAC_5669_MONOMER or MetaCyc_GJAC_5758_MONOMER or MetaCyc_GJAC_658_MONOMER or MetaCyc_GJAC_4399_MONOMER or MetaCyc_GJAC_5631_MONOMER.
- H(+) + S-adenosyl-L-homocysteine + N1-methylguanine9 in tRNA <-> guanine9 in tRNA + S-adenosyl-L-methionine in the intracellular. MNXR57541_i (EC 2.1.1.221), encoded by MetaCyc_GJAC_2849_MONOMER.
- 2 H(+) + an epoxyqueuosine34 in tRNA + adenine + L-methionine zwitterion <-> a 7-aminomethyl-7-deazaguanosine34 in tRNA + S-adenosyl-L-methionine in the intracellular. MNXR24120_i (EC 2.4.99.17), encoded by MetaCyc_GJAC_4191_MONOMER.
- 7-ammoniomethyl-7-deazaguanine + a guanine34 in tRNA <-> a 7-aminomethyl-7-deazaguanosine34 in tRNA + guanine in the intracellular. MNXR63854_i (EC 2.4.2.29), encoded by MetaCyc_GJAC_790_MONOMER.
- H(+) + queuine + a guanine34 in tRNA <-> guanine + queuosine at position 34 of a tRNA in the intracellular. MNXR62085_i (EC 2.4.2.29), encoded by MetaCyc_GJAC_790_MONOMER.
- an epoxyqueuosine34 in tRNA <-> queuosine at position 34 of a tRNA in the intracellular. MNXR49556_i, encoded by MetaCyc_GJAC_4547_MONOMER.
- H(+) + S-adenosyl-L-homocysteine + N1-methylguanine37 in tRNA <-> guanine37 in tRNA + S-adenosyl-L-methionine in the intracellular. MNXR57540_i (EC 2.1.1.228), encoded by MetaCyc_GJAC_2849_MONOMER.
- H(+) + biotin + 2 5'-deoxyadenosine + 2 L-methionine zwitterion + an unsulfurated sulfur acceptor <-> dethiobiotin(1-) + 2 S-adenosyl-L-methionine + S-sulfanyl-[acceptor] in the intracellular. MNXR49040_i (EC 2.8.1.6), encoded by MetaCyc_GJAC_362_MONOMER.
- an L-cysteine desulfurase + S-sulfanyl-[acceptor] <-> an [L-cysteine desulfurase]-S-sulfanyl-L-cysteine + a sulfur acceptor in the intracellular. MNXR49618_i, encoded by MetaCyc_GJAC_6005_MONOMER or MetaCyc_GJAC_2173_MONOMER or MetaCyc_GJAC_3714_MONOMER.
- a carboxy-adenylated small subunit of molybdopterin synthase + an [L-cysteine desulfurase]-S-sulfanyl-L-cysteine <-> a thiocarboxylated small subunit of molybdopterin synthase + AMP + an L-cysteine desulfurase in the intracellular. MNXR22178_i (EC 2.8.1.11), no gene assigned.
- 2 a small subunit of molybdopterin synthase + molybdopterin(3-) <-> 2 a thiocarboxylated small subunit of molybdopterin synthase + precursor Z + H2O in the intracellular. MNXR63500_i (EC 2.8.1.12), encoded by MetaCyc_GJAC_840_MONOMER.
- diphosphate(3-) + precursor Z <-> GTP in the intracellular. MNXR9544_i (EC 4.1.99.18), encoded by MetaCyc_GJAC_4283_MONOMER.
- AMP + an L-cysteine desulfurase + a thiocarboxy-adenylated-[ThiS-Protein] <-> an [L-cysteine desulfurase]-S-sulfanyl-L-cysteine + a carboxy-adenylated-[ThiS sulfur-carrier protein] in the intracellular. MNXR22265_i, no gene assigned.
- L-cysteine zwitterion + an L-cysteine desulfurase <-> L-alanine zwitterion + an [L-cysteine desulfurase]-S-sulfanyl-L-cysteine in the intracellular. MNXR24160_i (EC 2.8.1.7), encoded by MetaCyc_GJAC_6005_MONOMER or MetaCyc_GJAC_2173_MONOMER or MetaCyc_GJAC_3714_MONOMER.
- H(+) + a pimelyl-[acp] + L-alanine zwitterion <-> 8-amino-7-oxononanoic acid zwitterion + CO(2) + holo-[acyl-carrier protein] in the intracellular. MNXR37414_i (EC 2.3.1.47), encoded by MetaCyc_GJAC_4798_MONOMER or MetaCyc_GJAC_5595_MONOMER.
- 1-palmitoyl-sn-glycerol 3-phosphate + a palmitoyl-[acp] <-> dipalmitoyl phosphatidate + holo-[acyl-carrier protein] in the intracellular. MNXR38007_i (EC 2.3.1.51), no gene assigned.
- H(+) + UDP-2,3-bis(3-hydroxytetradecanoyl)-D-glucosamine(2-) + holo-[acyl-carrier protein] <-> UDP-3-O-[(3R)-3-hydroxytetradecanoyl]-D-glucosamine(1-) + an (3R)-3-hydroxymyristoyl-[acp] in the intracellular. MNXR38093_i (EC 2.3.1.191), encoded by MetaCyc_GJAC_2219_MONOMER.
- H2O + a trans tetradec-2-enoyl-[acp] <-> an (3R)-3-hydroxymyristoyl-[acp] in the intracellular. MNXR23879_i (EC 4.2.1.59), no gene assigned.
- H(+) + NADPH + a 3-oxo-myristoyl-[acp] <-> NADP(+) + an (3R)-3-hydroxymyristoyl-[acp] in the intracellular. MNXR23878_i (EC 1.1.1.100), encoded by MetaCyc_GJAC_4722_MONOMER.
- 2 H(+) + 2 NADP(+) + 4 e(-) <-> 2 NADPH in the intracellular. MNXR63718_i, encoded by MetaCyc_GJAC_3024_MONOMER or MetaCyc_GJAC_5040_MONOMER or MetaCyc_GJAC_5041_MONOMER or MetaCyc_GJAC_5042_MONOMER.
- H(+) + NADPH + S-formylglutathionate(1-) <-> S-(hydroxymethyl)glutathione(1-) + NADP(+) in the intracellular. S-(hydroxymethyl)glutathione:NADP+ oxidoreductase (EC 1.1.1.284), encoded by MetaCyc_GJAC_3064_MONOMER.
- H(+) + 3alpha,12alpha-dihydroxy-7-oxo-5beta-cholanate + NADPH <-> 7-epicholate + NADP(+) in the intracellular. MNXR9994_i (EC 1.1.1.201), no gene assigned.
- H(+) + 3alpha,7alpha-dihydroxy-12-oxo-5beta-cholanate + NADPH <-> 3alpha,7alpha,12beta-trihydroxy-5beta-cholanate + NADP(+) in the intracellular. 12beta-hydroxysteroid:NADP+ 12-oxidoreductase (EC 1.1.1.238), no gene assigned.
- H(+) + 3alpha,7alpha-dihydroxy-12-oxo-5beta-cholanate + NADPH <-> cholate + NADP(+) in the intracellular. 3alpha,7alpha,12alpha-trihydroxy-5beta-cholanate:NADP+ 12-oxidoreductase (EC 1.1.1.176), no gene assigned.
- H(+) + NADH(2-) + 3-dehydrocholate <-> cholate + NAD(+) in the intracellular. MNXR21502_i (EC 1.1.1.-), no gene assigned.
- H(+) + NADH(2-) + 3alpha,12alpha-dihydroxy-7-oxo-5beta-cholanate <-> cholate + NAD(+) in the intracellular. 3alpha,7alpha,12alpha-Trihydroxy-5beta-cholanate:NAD+ 7-oxidoreductase (EC 1.1.1.159), encoded by MetaCyc_GJAC_5721_MONOMER.
- H(+) + NADH(2-) + a [glycine-cleavage complex H protein] N6-lipoyl-L-lysine <-> a [glycine-cleavage complex H protein] N6-dihydrolipoyl-L-lysine + NAD(+) in the intracellular. MNXR23378_i (EC 1.8.1.4), encoded by MetaCyc_GJAC_1936_MONOMER.
- a [glycine-cleavage complex H protein] N6-aminomethyldihydrolipoyl-L-lysine + (6S)-5,6,7,8-tetrahydrofolate <-> a [glycine-cleavage complex H protein] N6-dihydrolipoyl-L-lysine + NH4(+) + (6R)-5,10-methylenetetrahydrofolate in the intracellular. MNXR20390_i (EC 2.1.2.10), encoded by MetaCyc_GJAC_2695_MONOMER.
- (6R)-5,10-methylenetetrahydrofolate + H2O <-> formaldehyde + (6S)-5,6,7,8-tetrahydrofolate in the intracellular. R09093, no gene assigned.
- H2O + an oxidized electron-transfer flavoprotein + sarcosine <-> a reduced electron-transfer flavoprotein + glycine + formaldehyde in the intracellular. MNXR24757_i (EC 1.5.8.3), no gene assigned.
- an oxidized electron-transfer flavoprotein + 2-methylbutanoyl-CoA <-> a reduced electron-transfer flavoprotein + 2-methylbut-2-enoyl-CoA in the intracellular. MNXR36760_i (EC 1.3.8.5), no gene assigned.
- H2O + 2-methylbut-2-enoyl-CoA <-> 2-methyl-3-hydroxybutyryl-CoA in the intracellular. MNXR64201_i (EC 4.2.1.17), encoded by MetaCyc_GJAC_3491_MONOMER.
- H(+) + NADH(2-) + 2-methylacetoacetyl-CoA(4-) <-> 2-methyl-3-hydroxybutyryl-CoA + NAD(+) in the intracellular. MNXR61443_i (EC 1.1.1.178), encoded by MetaCyc_GJAC_1347_MONOMER.
- H(+) + NADH(2-) + a [lipoyl-carrier protein] N6-lipoyl-L-lysine <-> a [lipoyl-carrier protein] N6-dihydrolipoyl-L-lysine + NAD(+) in the intracellular. MNXR61473_i (EC 1.8.1.4), encoded by MetaCyc_GJAC_1936_MONOMER.
- H(+) + NADH(2-) + a [2-oxoglutarate dehydrogenase E2 protein] N6-lipoyl-L-lysine <-> a [2-oxoglutarate dehydrogenase E2 protein] N6-dihydrolipoyl-L-lysine + NAD(+) in the intracellular. MNXR22917_i (EC 1.8.1.4), no gene assigned.
- H(+) + a [2-oxoglutarate dehydrogenase E2 protein] N6-dihydrolipoyl-L-lysine + succinyl-CoA <-> CoA + a [2-oxoglutarate dehydrogenase E2 protein] N6-S-succinyldihydrolipoyl-L-lysine in the intracellular. MNXR63852_i (EC 2.3.1.61), no gene assigned.
- 2 H(+) + a [2-oxoglutarate dehydrogenase E2 protein] N6-lipoyl-L-lysine + 2-oxoglutarate <-> a [2-oxoglutarate dehydrogenase E2 protein] N6-S-succinyldihydrolipoyl-L-lysine + CO(2) in the intracellular. MNXR19607_i (EC 1.2.4.2), no gene assigned.
- 2-Hydroxymuconate semialdehyde + CO(2) <-> H(+) + H(+) + 2-hydroxy-5-carboxymuconate-6-semialdehyde in the intracellular. MNXR62231_i, no gene assigned.
- H(+) + a 2(R)-hydroperoxy fatty acid <-> CO(2) + H2O + fatty aldehyde in the intracellular. MNXR63219_i, no gene assigned.
- glycine + a [glycine-cleavage complex H protein] N6-lipoyl-L-lysine <-> a [glycine-cleavage complex H protein] N6-aminomethyldihydrolipoyl-L-lysine + CO(2) in the intracellular. MNXR20389_i (EC 1.4.4.2), no gene assigned.
- a 3-oxo-glutaryl-[acp] methyl ester + CoA + CO(2) <-> a malonyl-[acp] + malonyl-CoA methyl ester in the intracellular. MNXR62388_i (EC 2.3.1.180), encoded by MetaCyc_GJAC_2775_MONOMER.
- CO(2) + an acetoacetyl-[acp] + holo-[acyl-carrier protein] <-> acetyl-[acyl-carrier protein] + a malonyl-[acp] in the intracellular. MNXR47463_i (EC 2.3.1.41), encoded by MetaCyc_GJAC_5900_MONOMER or MetaCyc_GJAC_5916_MONOMER or MetaCyc_GJAC_1727_MONOMER or MetaCyc_GJAC_1874_MONOMER.
- CO(2) + a 3-oxoacyl-[acp] + holo-[acyl-carrier protein] <-> a malonyl-[acp] + acyl-[acyl-carrier protein] in the intracellular. MNXR61508_i (EC 2.3.1.41), encoded by MetaCyc_GJAC_5900_MONOMER or MetaCyc_GJAC_5916_MONOMER or MetaCyc_GJAC_1091_MONOMER or MetaCyc_GJAC_1727_MONOMER or MetaCyc_GJAC_1874_MONOMER.
- a cis-docos-3-enoyl-[acp] + a malonyl-[acp] <-> a cis-delta5-3-oxo-C24:1-[acp] + CO(2) + holo-[acyl-carrier protein] in the intracellular. MNXR64038_i (EC 2.3.1.41), no gene assigned.
- H(+) + a cis-delta5-3-oxo-C24:1-[acp] + NADPH <-> a cis-delta5-3-hydroxyC24:1-[acp] + NADP(+) in the intracellular. MNXR64080_i (EC 1.1.1.100), no gene assigned.
- H(+) + a quinone + NADPH <-> a quinol + NADP(+) in the intracellular. NADPH:quinone oxidoreductase (EC 1.6.5.10, 1.6.5.2), encoded by MetaCyc_GJAC_1289_MONOMER or MetaCyc_GJAC_1443_MONOMER or MetaCyc_GJAC_2380_MONOMER or MetaCyc_GJAC_2928_MONOMER.
- a quinone + (S)-malate <-> a quinol + oxaloacetate in the intracellular. MNXR37177_i (EC 1.1.5.4), encoded by MetaCyc_GJAC_3041_MONOMER.
- a menaquinol + oxaloacetate <-> a menaquinone + (S)-malate in the intracellular. MNXR52452_i (EC 1.1.5.4), no gene assigned.
- succinate(2-) + a menaquinone <-> a menaquinol + fumarate(2-) in the intracellular. MNXR52112_i (EC 1.3.5.4), encoded by MetaCyc_GJAC_3108_MONOMER.
- protoporphyrinogen(2-) + 3 a menaquinone <-> 3 a menaquinol + Protoporphyrin in the intracellular. MNXR63934_i (EC 1.3.5.3), no gene assigned.
- 2 H(+) + H2 + a menaquinone <-> 2 H(+) + a menaquinol in the intracellular. MNXR63898_i (EC 1.12.99.6), encoded by MetaCyc_GJAC_1695_MONOMER or MetaCyc_GJAC_3503_MONOMER.
- H(+) + succinate(2-) + Iminoaspartate <-> L-aspartate(1-) + fumarate(2-) in the intracellular. MNXR55084_i (EC 1.4.3.-, 1.4.3.16), encoded by MetaCyc_GJAC_4451_MONOMER.
- ATP + L-aspartate(1-) + cyanophycin primer <-> ADP + phosphate + cyanophycin primer-L-aspartate in the intracellular. MNXR62985_i (EC 6.3.2.29), encoded by MetaCyc_GJAC_2741_MONOMER.
- ATP + L-argininium(1+) + cyanophycin primer-L-aspartate <-> ADP + cyanophycin macromolecule + phosphate in the intracellular. MNXR62986_i (EC 6.3.2.30), encoded by MetaCyc_GJAC_2851_MONOMER.
- H2O + cyanophycin macromolecule <-> beta-L-aspartyl-L-arginine in the intracellular. MNXR61758_i (EC 3.4.15.6), encoded by MetaCyc_GJAC_1198_MONOMER or MetaCyc_GJAC_2850_MONOMER.
- ADP + cyanophycin macromolecule + phosphate <-> [cyanophycin]-L-aspartate + ATP + L-argininium(1+) in the intracellular. MNXR61844_i (EC 6.3.2.30), encoded by MetaCyc_GJAC_2851_MONOMER.
- ATP + L-aspartate(1-) + cyanophycin macromolecule <-> [cyanophycin]-L-aspartate + ADP + phosphate in the intracellular. MNXR61843_i (EC 6.3.2.29), encoded by MetaCyc_GJAC_2741_MONOMER.
- H(+) + N(omega)-hydroxyarginine + CO(2) + succinate(2-) <-> 2-oxoglutarate + dioxygen + L-argininium(1+) in the intracellular. MNXR9564_i (EC 1.14.11.34), no gene assigned.
- D-threo-isocitrate(3-) + NADP(+) <-> CO(2) + 2-oxoglutarate + NADPH in the intracellular. MNXR3069_i (EC 1.1.1.42), encoded by MetaCyc_GJAC_1420_MONOMER or MetaCyc_GJAC_1631_MONOMER.
- D-threo-isocitrate(3-) + NAD(+) <-> NADH(2-) + CO(2) + 2-oxoglutarate in the intracellular. MNXR3068_i (EC 1.1.1.286, 1.1.1.41), encoded by MetaCyc_GJAC_1420_MONOMER or MetaCyc_GJAC_1631_MONOMER.
- CoA + 2-oxoglutarate + NAD(+) <-> NADH(2-) + CO(2) + succinyl-CoA in the intracellular. MNXR61625_i, encoded by MetaCyc_GJAC_1936_MONOMER.
- ADP + phosphate + succinyl-CoA <-> CoA + succinate(2-) + ATP in the intracellular. MNXR64187_i (EC 6.2.1.5), encoded by MetaCyc_GJAC_3823_MONOMER.
- H(+) + a hexanoyl-[acp] + malonyl-CoA <-> CoA + CO(2) + a 3-oxo-octanoyl-[acp] in the intracellular. MNXR63793_i (EC 2.3.1.41), encoded by MetaCyc_GJAC_5900_MONOMER or MetaCyc_GJAC_5916_MONOMER or MetaCyc_GJAC_1091_MONOMER or MetaCyc_GJAC_1727_MONOMER or MetaCyc_GJAC_1874_MONOMER.
- CO(2) + a 3-oxo-octanoyl-[acp] + holo-[acyl-carrier protein] <-> a malonyl-[acp] + a hexanoyl-[acp] in the intracellular. MNXR37881_i (EC 2.3.1.41), no gene assigned.
- a cis-delta13-C32:1-[acp] + a malonyl-[acp] <-> a cis-delta15-3-oxo-C34:1-[acp] + CO(2) + holo-[acyl-carrier protein] in the intracellular. MNXR64047_i (EC 2.3.1.41), no gene assigned.
- H(+) + a cis-delta15-3-oxo-C34:1-[acp] + NADPH <-> a cis-delta15-3-hydroxyC34:1-[acp] + NADP(+) in the intracellular. MNXR64051_i (EC 1.1.1.100), encoded by MetaCyc_GJAC_4722_MONOMER.
- H(+) + a trans-Δ3-cis-Δ7-tetradecenoyl-[acp] + NADPH <-> a cis-Δ7-tetradecenoyl-[acp] + NADP(+) in the intracellular. MNXR20967_i (EC 1.3.1.10), no gene assigned.
- a 3-oxo-cis-Δ9-hexadecenoyl-[acp] + CO(2) + holo-[acyl-carrier protein] <-> a cis-Δ7-tetradecenoyl-[acp] + a malonyl-[acp] in the intracellular. MNXR37316_i (EC 2.3.1.41), no gene assigned.
- a cis-delta11-C30:1-[acp] + a malonyl-[acp] <-> a cis-delta13-3-oxo-C32:1-[acp] + CO(2) + holo-[acyl-carrier protein] in the intracellular. MNXR64034_i (EC 2.3.1.41), no gene assigned.
- H(+) + a cis-delta13-3-oxo-C32:1-[acp] + NADPH <-> a cis-delta13-3-hydroxyC32:1-[acp] + NADP(+) in the intracellular. MNXR64039_i (EC 1.1.1.100), encoded by MetaCyc_GJAC_4722_MONOMER.
- H(+) + a trans-Δ3-cis-Δ9-hexadecenoyl-[acp] + NADPH <-> NADP(+) + a palmitoleoyl-[acp] in the intracellular. MNXR20971_i (EC 1.3.1.10), no gene assigned.
- H2O + a palmitoleoyl-[acp] <-> H(+) + holo-[acyl-carrier protein] + palmitoleate in the intracellular. MNXR37888_i (EC 3.1.2.14), no gene assigned.
- CO(2) + a 3-oxo-palmitoyl-[acp] + holo-[acyl-carrier protein] <-> a myristoyl-[acp] + a malonyl-[acp] in the intracellular. MNXR37885_i (EC 2.3.1.41), no gene assigned.
- H(+) + a myristoyl-[acp] + malonyl-CoA <-> CoA + CO(2) + a 3-oxo-palmitoyl-[acp] in the intracellular. MNXR63797_i (EC 2.3.1.41), encoded by MetaCyc_GJAC_5900_MONOMER or MetaCyc_GJAC_5916_MONOMER or MetaCyc_GJAC_1091_MONOMER or MetaCyc_GJAC_1727_MONOMER or MetaCyc_GJAC_1874_MONOMER.
- H(+) + NADPH + a 3-oxo-palmitoyl-[acp] <-> an (R)-3-hydroxypalmitoyl-[acp] + NADP(+) in the intracellular. MNXR23882_i (EC 1.1.1.100), encoded by MetaCyc_GJAC_4722_MONOMER.
- H2O + a trans hexadecenoyl-[acp] <-> an (R)-3-hydroxypalmitoyl-[acp] in the intracellular. MNXR20008_i (EC 4.2.1.59), no gene assigned.
- H(+) + a cis,cis-delta11,23-3-oxo-C42:2-[acp] + NADPH <-> a cis,cis-delta11,23-3-hydroxyC42:2-[acp] + NADP(+) in the intracellular. MNXR64075_i (EC 1.1.1.100), encoded by MetaCyc_GJAC_4722_MONOMER.
- H(+) + NADPH + a 3-oxo-dodecanoyl-[acp] <-> a (R)-3-hydroxydodecanoyl-[acp] + NADP(+) in the intracellular. MNXR23874_i (EC 1.1.1.100), encoded by MetaCyc_GJAC_4722_MONOMER.
- H2O + a trans dodec-2-enoyl-[acp] <-> a (R)-3-hydroxydodecanoyl-[acp] in the intracellular. MNXR23875_i (EC 4.2.1.59), no gene assigned.
- H(+) + a cis,cis-delta5,17-3-oxo-C36:2-[acp] + NADPH <-> a cis,cis-delta5,17-3-hydroxyC36:2[acp] + NADP(+) in the intracellular. MNXR64058_i (EC 1.1.1.100), encoded by MetaCyc_GJAC_4722_MONOMER.
- H(+) + a cis,cis-delta17,35-3-oxo-C54:2-[acp] + NADPH <-> a cis,cis-delta17,35-3-hydroxyC54:2-[acp] + NADP(+) in the intracellular. MNXR64025_i (EC 1.1.1.100), encoded by MetaCyc_GJAC_4722_MONOMER.
- H(+) + NADPH + a 3-oxo-decanoyl-[acp] <-> NADP(+) + an (R)-3-hydroxydecanoyl-[acp] in the intracellular. MNXR23871_i (EC 1.1.1.100), encoded by MetaCyc_GJAC_4722_MONOMER.
- H2O + a trans-Δ2-decenoyl-[acp] <-> an (R)-3-hydroxydecanoyl-[acp] in the intracellular. MNXR20342_i (EC 4.2.1.59), no gene assigned.
- H(+) + a cis,cis-delta9,21-3-oxo-C40:2-[acp] + NADPH <-> a cis,cis-delta9,21-3-hydroxyC40:2-[acp] + NADP(+) in the intracellular. MNXR64037_i (EC 1.1.1.100), encoded by MetaCyc_GJAC_4722_MONOMER.